Cardiolipin Biosynthesis CL(22:6(4Z,7Z,10Z,13Z,16Z,19Z)/20:4(5Z,8Z,11Z,14Z)/20:4(5Z,8Z,11Z,14Z)/20:3(11Z,14Z,17Z)) (SMP0337232)

Organism: Mus musculus
Category: Metabolite Pathway / Metabolic

Summary
Cardiolipin (CL) is an important component of the inner mitochondrial membrane where it constitutes about 20% of the total lipid composition. It is essential for the optimal function of numerous enzymes that are involved in mitochondrial energy metabolism (Wikipedia). Cardiolipin biosynthesis occurs mainly in the mitochondria, but there also exists an alternative synthesis route for CDP-diacylglycerol that takes place in the endoplasmic reticulum. This second route may supplement this pathway. All membrane-localized enzymes are coloured dark green in the image. First, dihydroxyacetone phosphate (or glycerone phosphate) from glycolysis is used by the cytosolic enzyme glycerol-3-phosphate dehydrogenase [NAD(+)] to synthesize sn-glycerol 3-phosphate. Second, the mitochondrial outer membrane enzyme glycerol-3-phosphate acyltransferase esterifies an acyl-group to the sn-1 position of sn-glycerol 3-phosphate to form 1-acyl-sn-glycerol 3-phosphate (lysophosphatidic acid or LPA). Third, the enzyme 1-acyl-sn-glycerol-3-phosphate acyltransferase converts LPA into phosphatidic acid (PA or 1,2-diacyl-sn-glycerol 3-phosphate) by esterifying an acyl-group to the sn-2 position of the glycerol backbone. PA is then transferred to the inner mitochondrial membrane to continue cardiolipin synthesis. Fourth, magnesium-dependent phosphatidate cytidylyltransferase catalyzes the conversion of PA into CDP-diacylglycerol. Fifth, CDP-diacylglycerol--glycerol-3-phosphate 3-phosphatidyltransferase synthesizes phosphatidylglycerophosphate (PGP). Sixth, phosphatidylglycerophosphatase and protein-tyrosine phosphatase dephosphorylates PGP to form phosphatidylglycerol (PG). Last, cardiolipin synthase catalyzes the synthesis of cardiolipin by transferring a phosphatidyl group from a second CDP-diacylglycerol to PG. It requires a divalent metal cation cofactor.

References
PMID 3027100, PMID 3755721, PMID 3015943, PMID 1721057, PMID 16682971, PMID 16141072